Pathway: Tyrosine metabolism - Citrobacter sp. TBCP-5362
KEGG pathway ciq00350
Organism: Citrobacter sp. TBCP-5362 (Prokaryotes > Bacteria > Enterobacteria > Citrobacter)
Projected from a reference pathway through KEGG orthologs, so not all of it need apply to this organism.
Only part of this genome's gene assignments is listed here.
Class: Metabolism > Amino acid metabolism

Reactions:
- L-Tyrosine <=> 3-(4-Hydroxyphenyl)pyruvate. L-Tyrosine + 2-Oxoglutarate <=> 3-(4-Hydroxyphenyl)pyruvate + L-Glutamate (R00734, EC 2.6.1.57, 2.6.1.9). Catalysed by histidinol-phosphate aminotransferase: hisC (FD428_08135); aromatic-amino-acid transaminase: FD428_20015.
- 4-Maleylacetoacetate <=> 4-Fumarylacetoacetate (R03181, EC 5.2.1.2). Catalysed by maleylacetoacetate isomerase: maiA (FD428_07665).
- 2,5-Dihydroxybenzoate => Maleylpyruvate. 2,5-Dihydroxybenzoate + Oxygen <=> Maleylpyruvate (R02656, EC 1.13.11.4). Catalysed by gentisate 1,2-dioxygenase: gtdA (FD428_07655).
- 3,4-Dihydroxyphenylethyleneglycol <=> 3,4-Dihydroxymandelaldehyde. 3,4-Dihydroxyphenylethyleneglycol + NAD+ <=> 3,4-Dihydroxymandelaldehyde + NADH + H+ (R04880, EC 1.1.1.1). Catalysed by acetaldehyde dehydrogenase / alcohol dehydrogenase: adhE (FD428_10215).
